Metabolic pathways - Pseudoalteromonas sp. A25 (part 6 of 7)
KEGG pathway psaz01100
Organism: Pseudoalteromonas sp. A25 (Prokaryotes > Bacteria > other Gammaproteobacteria > Pseudoalteromonas)
The steps and any description are KEGG's general ones. This genome's genes are matched to them by orthology.

[Further reactions]
* Itaconate <=> Itaconyl-CoA. ATP + Itaconate + CoA <=> ADP + Orthophosphate + Itaconyl-CoA (R02404, EC 6.2.1.5). Catalysed by succinyl-CoA synthetase alpha subunit: PA25_17630; succinyl-CoA synthetase beta subunit: sucC.
* Glycerone phosphate <=> Methylglyoxal. Glycerone phosphate <=> Methylglyoxal + Orthophosphate (R01016, EC 4.2.3.3). Catalysed by methylglyoxal synthase: mgsA (PA25_08190).
* GTP <=> GMP. GTP + H2O <=> GMP + Diphosphate (R00426, EC 3.6.1.9). Catalysed by nucleoside triphosphate diphosphatase: PA25_10190.
* GTP <=> Guanosine 3'-diphosphate 5'-triphosphate. ATP + GTP <=> AMP + Guanosine 3'-diphosphate 5'-triphosphate (R00429, EC 2.7.6.5). Catalysed by GTP pyrophosphokinase: relA (PA25_10180); GTP diphosphokinase / guanosine-3',5'-bis(diphosphate) 3'-diphosphatase: spoT (PA25_29140).
* Guanosine 3'-diphosphate 5'-triphosphate <=> Guanosine 3',5'-bis(diphosphate). Guanosine 3'-diphosphate 5'-triphosphate + H2O <=> Guanosine 3',5'-bis(diphosphate) + Orthophosphate (R03409, EC 3.6.1.11, 3.6.1.40). Catalysed by exopolyphosphatase / guanosine-5'-triphosphate,3'-diphosphate pyrophosphatase: gppA (PA25_00920), PA25_28380.
* Guanosine 3',5'-bis(diphosphate) <=> GDP. Guanosine 3',5'-bis(diphosphate) + H2O <=> GDP + Diphosphate (R00336, EC 3.1.7.2). Catalysed by GTP diphosphokinase / guanosine-3',5'-bis(diphosphate) 3'-diphosphatase: spoT.
* GDP <=> GTP. GTP + Pyruvate <=> GDP + Phosphoenolpyruvate (R00430, EC 2.7.1.40). Catalysed by pyruvate kinase: PA25_18490.
* GMP <=> Guanosine. ATP + Guanosine <=> ADP + GMP (R01228, EC 2.7.1.73). Catalysed by inosine kinase: gsk (PA25_07420).
* Xanthosine 5'-phosphate <=> Xanthosine. Xanthosine 5'-phosphate + H2O <=> Xanthosine + Orthophosphate (R02719, EC 3.1.3.5). Catalysed by 5'/3'-nucleotidase: surE; 5'-nucleotidase / UDP-sugar diphosphatase: ushA.
* Xanthosine <=> Xanthine. Xanthosine + Orthophosphate <=> Xanthine + alpha-D-Ribose 1-phosphate (R02297, EC 2.4.2.1). Catalysed by purine-nucleoside phosphorylase: deoD-2.
* dGTP <=> dGMP. dGTP + H2O <=> dGMP + Diphosphate (R01855, EC 3.6.1.-). Catalysed by XTP/dITP diphosphohydrolase: rdgB (PA25_04610).
* dGTP <=> Deoxyguanosine. dGTP + H2O <=> Deoxyguanosine + Triphosphate (R01856, EC 3.1.5.1). Catalysed by dGTPase: PA25_13690, dgt (PA25_34740).
* Deoxyguanosine <=> dGMP. dGMP + H2O <=> Deoxyguanosine + Orthophosphate (R01968, EC 3.1.3.5). Catalysed by 5'/3'-nucleotidase: surE; 5'-nucleotidase / UDP-sugar diphosphatase: ushA.
* Deoxyguanosine <=> Guanine. Deoxyguanosine + Orthophosphate <=> Guanine + 2-Deoxy-D-ribose 1-phosphate (R01969, EC 2.4.2.1). Catalysed by purine-nucleoside phosphorylase: deoD-2.
* Dihydrofolate <=> Folate. Dihydrofolate + NAD+ <=> Folate + NADH + H+ (R02235, EC 1.5.1.3). Catalysed by dihydrofolate reductase: folA.
* Folate <=> Tetrahydrofolate. Tetrahydrofolate + 2 NAD+ <=> Folate + 2 NADH + 2 H+ (R00937, EC 1.5.1.3). Catalysed by dihydrofolate reductase: folA.
* Tetrahydrofolate <=> 10-Formyltetrahydrofolate. 10-Formyltetrahydrofolate + H2O <=> Formate + Tetrahydrofolate (R00944, EC 3.5.1.10). Catalysed by formyltetrahydrofolate deformylase: purU (PA25_27340).
* Tetrahydrofolate <=> 10-Formyltetrahydrofolate. L-Methionyl-tRNA + 10-Formyltetrahydrofolate <=> Tetrahydrofolate + N-Formylmethionyl-tRNA (R03940, EC 2.1.2.9). Catalysed by methionyl-tRNA formyltransferase: fmt (PA25_00180), PA25_07390.
* Tetrahydrofolate <=> 5,10-Methenyltetrahydrofolate. 5'-Phosphoribosylglycinamide + 5,10-Methenyltetrahydrofolate + H2O <=> 5'-Phosphoribosyl-N-formylglycinamide + Tetrahydrofolate (R04326, EC 2.1.2.2). Catalysed by phosphoribosylglycinamide formyltransferase 1: purN.
* Folate <=> Tetrahydrofolate. Tetrahydrofolate + 2 NADP+ <=> Folate + 2 NADPH + 2 H+ (R00940, EC 1.5.1.3). Catalysed by dihydrofolate reductase: folA.
* Dihydrofolate <=> Folate. Dihydrofolate + NADP+ <=> Folate + NADPH + H+ (R02236, EC 1.5.1.3). Catalysed by dihydrofolate reductase: folA.
* Thiosulfate <=> Sulfite. Thiosulfate + Cyanide ion <=> Sulfite + Thiocyanate (R01931, EC 2.8.1.1). Catalysed by thiosulfate/3-mercaptopyruvate sulfurtransferase: PA25_28810; thiosulfate sulfurtransferase: glpE (PA25_07640); thiosulfate sulfurtransferase: PA25_01500.
* P1,P4-Bis(5'-adenosyl)tetraphosphate <=> ADP. P1,P4-Bis(5'-adenosyl)tetraphosphate + H2O <=> 2 ADP (R00125, EC 3.6.1.41). Catalysed by bis(5'-nucleosyl)-tetraphosphatase (symmetrical): apaH (PA25_07960).
* AMP <=> Adenine. AMP + H2O <=> Adenine + D-Ribose 5-phosphate (R00182, EC 3.2.2.4). Catalysed by pyrimidine/purine-5'-nucleotide nucleosidase: PA25_32960.
* Adenosine <=> Adenine. Adenosine + Orthophosphate <=> Adenine + alpha-D-Ribose 1-phosphate (R01561, EC 2.4.2.1). Catalysed by purine-nucleoside phosphorylase: deoD-2; purine-nucleoside/S-methyl-5'-thioadenosine phosphorylase / adenosine deaminase: PA25_09370.
* AMP <=> Adenine. AMP + Diphosphate <=> Adenine + 5-Phospho-alpha-D-ribose 1-diphosphate (R00190, EC 2.4.2.7). Catalysed by adenine phosphoribosyltransferase: apt (PA25_20340).
* ATP <=> AMP. ATP + H2O <=> AMP + Diphosphate (R00087, EC 3.6.1.9). Catalysed by nucleoside triphosphate diphosphatase: PA25_10190.
* 3',5'-Cyclic AMP <=> AMP. 3',5'-Cyclic AMP + H2O <=> AMP (R00191, EC 3.1.4.53). Catalysed by 3',5'-cyclic-AMP phosphodiesterase: cpdA (PA25_04810).
* dATP <=> dADP. dATP + Pyruvate <=> dADP + Phosphoenolpyruvate (R01138, EC 2.7.1.40). Catalysed by pyruvate kinase: PA25_18490.
* dADP <=> dAMP. ATP + dAMP <=> ADP + dADP (R01547, EC 2.7.4.3). Catalysed by adenylate kinase: adk.
* dAMP <=> Deoxyadenosine. dAMP + H2O <=> Deoxyadenosine + Orthophosphate (R02088, EC 3.1.3.5). Catalysed by 5'/3'-nucleotidase: surE; 5'-nucleotidase / UDP-sugar diphosphatase: ushA.
* Deoxyadenosine <=> Deoxyinosine. Deoxyadenosine + H2O <=> Deoxyinosine + Ammonia (R02556, EC 3.5.4.4). Catalysed by adenosine deaminase: add.
* Deoxyadenosine <=> Adenine. Deoxyadenosine + Orthophosphate <=> Adenine + 2-Deoxy-D-ribose 1-phosphate (R02557, EC 2.4.2.1). Catalysed by purine-nucleoside phosphorylase: deoD-2.
* L-Methionine <=> Methanethiol. L-Methionine + H2O <=> Methanethiol + Ammonia + 2-Oxobutanoate (R00654, EC 4.4.1.11). Catalysed by methionine-gamma-lyase: mdeA (PA25_22810).
* L-Methionine <=> L-Methionine S-oxide. L-Methionine + Thioredoxin disulfide + H2O <=> L-Methionine S-oxide + Thioredoxin (R02025, EC 1.8.4.14). Catalysed by L-methionine (R)-S-oxide reductase: PA25_17980.
* Cob(I)yrinate a,c diamide <=> Adenosyl cobyrinate a,c diamide. Cob(I)yrinate a,c diamide + ATP <=> Adenosyl cobyrinate a,c diamide + Triphosphate (R05220, EC 2.5.1.17). Catalysed by cob(I)alamin adenosyltransferase: PA25_06970.
* 1-(5'-Phosphoribosyl)-5-amino-4-imidazolecarboxamide <=> 5-Amino-4-imidazolecarboxyamide. 1-(5'-Phosphoribosyl)-5-amino-4-imidazolecarboxamide + Diphosphate <=> 5-Amino-4-imidazolecarboxyamide + 5-Phospho-alpha-D-ribose 1-diphosphate (R04378, EC 2.4.2.7). Catalysed by adenine phosphoribosyltransferase: apt.
* IMP <=> Inosine. ATP + Inosine <=> ADP + IMP (R01131, EC 2.7.1.73). Catalysed by inosine kinase: gsk.
* Hypoxanthine <=> Deoxyinosine. Deoxyinosine + Orthophosphate <=> Hypoxanthine + 2-Deoxy-D-ribose 1-phosphate (R02748, EC 2.4.2.1). Catalysed by purine-nucleoside phosphorylase: deoD-2.
* Dimethylallyl diphosphate <=> tRNA containing 6-isopentenyladenosine. Dimethylallyl diphosphate + tRNA adenine <=> Diphosphate + tRNA containing 6-isopentenyladenosine (R01122, EC 2.5.1.75). Catalysed by tRNA dimethylallyltransferase: miaA (PA25_06040).
* 3-Methyl-2-oxobutanoic acid <=> L-Valine. L-Valine + Pyruvate <=> 3-Methyl-2-oxobutanoic acid + L-Alanine (R01215, EC 2.6.1.66). Catalysed by alanine-synthesizing transaminase: PA25_13540.
* 3-Methyl-2-oxobutanoic acid <=> L-Valine. L-Valine + H2O + NAD+ <=> 3-Methyl-2-oxobutanoic acid + Ammonia + NADH + H+ (R01434, EC 1.4.1.9). Catalysed by leucine dehydrogenase: ldh (PA25_20480).
* 3-Methyl-2-oxobutanoic acid <=> [Dihydrolipoyllysine-residue (2-methylpropanoyl)transferase] S-(2-methylpropanoyl)dihydrolipoyllysine. 3-Methyl-2-oxobutanoic acid + Enzyme N6-(lipoyl)lysine <=> [Dihydrolipoyllysine-residue (2-methylpropanoyl)transferase] S-(2-methylpropanoyl)dihydrolipoyllysine + CO2 (R01701, EC 1.2.4.4). Catalysed by 2-oxoisovalerate dehydrogenase E1 component subunit alpha: bkdA1; 2-oxoisovalerate dehydrogenase E1 component subunit beta: bkdA2.
* 2-Oxobutanoate <=> 2-(alpha-Hydroxypropyl)thiamine diphosphate. 2-Oxobutanoate + Thiamin diphosphate <=> 2-(alpha-Hydroxypropyl)thiamine diphosphate + CO2 (R10996, EC 1.2.4.4). Catalysed by 2-oxoisovalerate dehydrogenase E1 component subunit alpha: bkdA1; 2-oxoisovalerate dehydrogenase E1 component subunit beta: bkdA2.
* 2-(alpha-Hydroxypropyl)thiamine diphosphate <=> Enzyme N6-(S-propyldihydrolipoyl)lysine. 2-(alpha-Hydroxypropyl)thiamine diphosphate + Enzyme N6-(lipoyl)lysine <=> Enzyme N6-(S-propyldihydrolipoyl)lysine + Thiamin diphosphate (R10997, EC 1.2.4.4). Catalysed by 2-oxoisovalerate dehydrogenase E1 component subunit alpha: bkdA1; 2-oxoisovalerate dehydrogenase E1 component subunit beta: bkdA2.
* (S)-3-Methyl-2-oxopentanoic acid <=> L-Isoleucine. L-Isoleucine + NAD+ + H2O <=> (S)-3-Methyl-2-oxopentanoic acid + Ammonia + NADH + H+ (R02196, EC 1.4.1.9). Catalysed by leucine dehydrogenase: ldh.
* (S)-3-Methyl-2-oxopentanoic acid <=> [Dihydrolipoyllysine-residue (2-methylpropanoyl)transferase] S-(2-methylbutanoyl)dihydrolipoyllysine. (S)-3-Methyl-2-oxopentanoic acid + Enzyme N6-(lipoyl)lysine <=> [Dihydrolipoyllysine-residue (2-methylpropanoyl)transferase] S-(2-methylbutanoyl)dihydrolipoyllysine + CO2 (R04225, EC 1.2.4.4). Catalysed by 2-oxoisovalerate dehydrogenase E1 component subunit alpha: bkdA1; 2-oxoisovalerate dehydrogenase E1 component subunit beta: bkdA2.
* (S)-2-Methylbutanoyl-CoA <=> [Dihydrolipoyllysine-residue (2-methylpropanoyl)transferase] S-(2-methylbutanoyl)dihydrolipoyllysine. (S)-2-Methylbutanoyl-CoA + Enzyme N6-(dihydrolipoyl)lysine <=> CoA + [Dihydrolipoyllysine-residue (2-methylpropanoyl)transferase] S-(2-methylbutanoyl)dihydrolipoyllysine (R03174, EC 2.3.1.168). Catalysed by 2-oxoisovalerate dehydrogenase E2 component (dihydrolipoyl transacylase): bkdB.
* D-Fructose <=> D-Fructose 6-phosphate. ATP + D-Fructose <=> ADP + D-Fructose 6-phosphate (R00760, EC 2.7.1.4). Catalysed by fructokinase: scrK (PA25_28770).
* D-Fructose 1-phosphate <=> Glycerone phosphate. D-Fructose 1-phosphate <=> Glycerone phosphate + D-Glyceraldehyde (R02568, EC 4.1.2.13). Catalysed by fructose-bisphosphate aldolase, class II: fba.
* beta-D-Glucose <=> beta-D-Glucose 6-phosphate. ATP + beta-D-Glucose <=> ADP + beta-D-Glucose 6-phosphate (R01600, EC 2.7.1.2). Catalysed by glucokinase: glk.
* alpha-D-Glucose <=> Dextrin. Dextrin + H2O <=> D-Glucose + Dextrin (R01791, EC 3.2.1.3). Catalysed by glucoamylase: cga (PA25_12470).
* CTP <=> CMP. CTP + H2O <=> CMP + Diphosphate (R00515, EC 3.6.1.9, 3.6.1.-). Catalysed by nucleoside triphosphate diphosphatase: PA25_10190; nucleoside triphosphate pyrophosphatase: PA25_02710.
* CMP <=> Cytosine. CMP + H2O <=> Cytosine + D-Ribose 5-phosphate (R00510, EC 3.2.2.10). Catalysed by pyrimidine/purine-5'-nucleotide nucleosidase: PA25_32960.
* CMP <=> Cytidine. CMP + H2O <=> Cytidine + Orthophosphate (R00511, EC 3.1.3.5, 3.1.3.-). Catalysed by 5'/3'-nucleotidase: surE; pyrimidine 5'-nucleotidase: PA25_29250; 5'-nucleotidase / UDP-sugar diphosphatase: ushA.
* Cytidine <=> Uridine. Cytidine + H2O <=> Uridine + Ammonia (R01878, EC 3.5.4.5). Catalysed by cytidine deaminase: cdd (PA25_34140).
* Uracil <=> Cytosine. Cytosine + H2O <=> Uracil + Ammonia (R00974, EC 3.5.4.1). Catalysed by cytosine/creatinine deaminase: PA25_38280.
* CMP <=> Cytidine. ATP + Cytidine <=> ADP + CMP (R00513, EC 2.7.1.48). Catalysed by uridine kinase: udk (PA25_37220).
* CMP <=> Cytidine. UTP + Cytidine <=> UDP + CMP (R00516). Catalysed by uridine kinase: udk.
* CMP <=> Cytidine. GTP + Cytidine <=> GDP + CMP (R00517, EC 2.7.1.48). Catalysed by uridine kinase: udk.
* CMP <=> Cytidine. dATP + Cytidine <=> dADP + CMP (R01548). Catalysed by uridine kinase: udk.
* CMP <=> Cytidine. dGTP + Cytidine <=> dGDP + CMP (R02091). Catalysed by uridine kinase: udk.
* CMP <=> Cytidine. dCTP + Cytidine <=> dCDP + CMP (R02371). Catalysed by uridine kinase: udk.
* CMP <=> Cytidine. dUTP + Cytidine <=> dUDP + CMP (R02372). Catalysed by uridine kinase: udk.
* CDP <=> CMP. ATP + CMP <=> ADP + CDP (R00512, EC 2.7.4.25). Catalysed by CMP/dCMP kinase: cmk (PA25_16950).
* dCTP <=> dUTP. dCTP + H2O <=> dUTP + Ammonia (R02325, EC 3.5.4.13). Catalysed by dCTP deaminase: dcd (PA25_13490).
* dUDP <=> dUMP. ATP + dUMP <=> ADP + dUDP (R02098, EC 2.7.4.9). Catalysed by dTMP kinase: tmk.
* Glutaconyl-1-CoA <=> Crotonoyl-CoA. Glutaconyl-1-CoA <=> Crotonoyl-CoA + CO2 (R03028, EC 1.3.8.6, 7.2.4.5). Catalysed by carboxybiotin decarboxylase: oadB.
* L-Serine <=> D-Serine (R00589, EC 5.1.1.10). Catalysed by amino-acid racemase: racD.
* D-Serine <=> Pyruvate. D-Serine <=> Pyruvate + Ammonia (R00221, EC 4.3.1.18). Catalysed by D-serine dehydratase: PA25_11740.
* L-Serine <=> Dehydroalanine. L-Serine <=> Dehydroalanine + H2O (R00590, EC 4.3.1.17). Catalysed by L-serine dehydratase: sdaA-2.
* L-Serine <=> 5,10-Methylenetetrahydromethanopterin. L-Serine + 5,6,7,8-Tetrahydromethanopterin <=> 5,10-Methylenetetrahydromethanopterin + Glycine + H2O (R09099, EC 2.1.2.1). Catalysed by glycine hydroxymethyltransferase: glyA.
* Chitin <=> N-Acetyl-D-glucosamine. Chitin + H2O <=> N-Acetyl-D-glucosamine + Chitin (R01206, EC 3.2.1.14). Catalysed by chitinase: chiA (PA25_03240), PA25_36390.
* N-Acetyl-D-glucosamine <=> N-Acetyl-alpha-D-glucosamine 1-phosphate. N-Acetyl-D-glucosamine + ATP <=> N-Acetyl-alpha-D-glucosamine 1-phosphate + ADP (R08968, EC 2.7.1.162, 2.7.1.-). Catalysed by N-acetylmuramate 1-kinase: PA25_08020.
* Chitin <=> Chitobiose. Chitin + H2O <=> Chitobiose + Chitin (R02334, EC 3.2.1.14). Catalysed by chitinase: chiA, PA25_36390.
* Chitobiose <=> N-Acetyl-D-glucosamine. Chitobiose + H2O <=> 2 N-Acetyl-D-glucosamine (R00022, EC 3.2.1.52). Catalysed by beta-N-acetylhexosaminidase: PA25_38660; hexosaminidase: PA25_03490, PA25_11800.
* Uroporphyrinogen I <=> Coproporphyrinogen I. Uroporphyrinogen I <=> Coproporphyrinogen I + 4 CO2 (R04972, EC 4.1.1.37). Catalysed by uroporphyrinogen decarboxylase: hemE.
* Heme <=> Heme O. Heme + H2O + trans,trans-Farnesyl diphosphate <=> Heme O + Diphosphate (R07411, EC 2.5.1.141). Catalysed by heme o synthase: cyoE1 (PA25_28120).
* Heme O <=> Heme A. Heme O + H2O + 2 Acceptor <=> Heme A + 2 Reduced acceptor (R07412, EC 1.17.99.9). Catalysed by heme a synthase: ctaA (PA25_28130).
* L-Proline <=> 1-Pyrroline-2-carboxylate. L-Proline + NAD+ <=> 1-Pyrroline-2-carboxylate + NADH + H+ (R01246, EC 1.5.1.49). Catalysed by 1-pyrroline-2-carboxylate reductase [NAD(P)H]: PA25_16800.
* L-Proline <=> 1-Pyrroline-2-carboxylate. L-Proline + NADP+ <=> 1-Pyrroline-2-carboxylate + NADPH + H+ (R01249, EC 1.5.1.49). Catalysed by 1-pyrroline-2-carboxylate reductase [NAD(P)H]: PA25_16800.
* Hydroxyproline <=> L-1-Pyrroline-3-hydroxy-5-carboxylate. Hydroxyproline + NAD+ <=> L-1-Pyrroline-3-hydroxy-5-carboxylate + NADH + H+ (R03291, EC 1.5.1.2). Catalysed by pyrroline-5-carboxylate reductase: proC.
* Hydroxyproline <=> L-1-Pyrroline-3-hydroxy-5-carboxylate. Hydroxyproline + NADP+ <=> L-1-Pyrroline-3-hydroxy-5-carboxylate + NADPH + H+ (R03293, EC 1.5.1.2). Catalysed by pyrroline-5-carboxylate reductase: proC.
* alpha-D-Ribose 1-phosphate <=> D-Ribose 5-phosphate (R01057, EC 5.4.2.2, 5.4.2.7). Catalysed by phosphoglucomutase: pgm; phosphopentomutase: deoB (PA25_37210).
* UMP <=> UTP. UTP + H2O <=> UMP + Diphosphate (R00662, EC 3.6.1.9, 3.6.1.-). Catalysed by nucleoside triphosphate diphosphatase: PA25_10190; nucleoside triphosphate pyrophosphatase: PA25_02710; UTP pyrophosphatase: PA25_19810.
* UMP <=> Uridine. UMP + H2O <=> Uridine + Orthophosphate (R00963, EC 3.1.3.5, 3.1.3.-). Catalysed by 5'/3'-nucleotidase: surE; pyrimidine 5'-nucleotidase: PA25_29250; 5'-nucleotidase / UDP-sugar diphosphatase: ushA.
* UMP <=> Uracil. UMP + Diphosphate <=> Uracil + 5-Phospho-alpha-D-ribose 1-diphosphate (R00966, EC 2.4.2.9). Catalysed by uracil phosphoribosyltransferase: upp (PA25_18420).
* UMP <=> Uridine. UTP + Uridine <=> UDP + UMP (R00967). Catalysed by uridine kinase: udk.
* UMP <=> Uridine. GTP + Uridine <=> GDP + UMP (R00968, EC 2.7.1.48). Catalysed by uridine kinase: udk.
* UMP <=> Uridine. ITP + Uridine <=> IDP + UMP (R00970). Catalysed by uridine kinase: udk.
* UMP <=> Uridine. dGTP + Uridine <=> dGDP + UMP (R01880). Catalysed by uridine kinase: udk.
* UMP <=> Uridine. dTTP + Uridine <=> dTDP + UMP (R02097). Catalysed by uridine kinase: udk.
* UMP <=> Uridine. dCTP + Uridine <=> dCDP + UMP (R02327). Catalysed by uridine kinase: udk.
* UMP <=> Uridine. dUTP + Uridine <=> dUDP + UMP (R02332). Catalysed by uridine kinase: udk.
* UMP <=> Uracil. UMP + H2O <=> Uracil + D-Ribose 5-phosphate (R12955, EC 3.2.2.10). Catalysed by pyrimidine/purine-5'-nucleotide nucleosidase: PA25_32960.
* Riboflavin <=> FMN. FMN + H2O <=> Riboflavin + Orthophosphate (R00548, EC 3.1.3.102). Catalysed by FMN hydrolase / 5-amino-6-(5-phospho-D-ribitylamino)uracil phosphatase: PA25_00670.
* Thiamin diphosphate <=> Thiamin monophosphate. Thiamin diphosphate + H2O <=> Thiamin monophosphate + Orthophosphate (R00615, EC 3.6.1.-). Catalysed by ribosome biogenesis GTPase / thiamine phosphate phosphatase: rsgA.
* Thiamin diphosphate <=> Thiamin triphosphate. Thiamin diphosphate + ADP <=> Thiamin triphosphate + AMP (R11319, EC 2.7.4.3). Catalysed by adenylate kinase: adk.
* 1-Phosphatidyl-D-myo-inositol <=> Inositol 1-phosphate. 1-Phosphatidyl-D-myo-inositol + H2O <=> Inositol 1-phosphate + 1,2-Diacyl-sn-glycerol (R03332, EC 4.6.1.13). Catalysed by 1-phosphatidylinositol phosphodiesterase: PA25_22390.
* Inositol 1-phosphate <=> myo-Inositol. Inositol 1-phosphate + H2O <=> myo-Inositol + Orthophosphate (R01185, EC 3.1.3.25). Catalysed by myo-inositol-1(or 4)-monophosphatase: PA25_05470.
* Menaquinone <=> Menaquinol. Menaquinone + H+ + NADH <=> Menaquinol + NAD+ (R02964, EC 1.6.5.2). Catalysed by NAD(P)H dehydrogenase (quinone): nqO2 (PA25_37510); NAD(P)H dehydrogenase (quinone): PA25_11600, PA25_18220.
* 2-Polyprenyl-6-methoxyphenol <=> 2-Polyprenyl-6-methoxy-1,4-benzoquinone. 2-Polyprenyl-6-methoxyphenol + Oxygen <=> 2-Polyprenyl-6-methoxy-1,4-benzoquinone + H2O (R08773, EC 1.14.13.-). Catalysed by 2-octaprenyl-6-methoxyphenol hydroxylase: PA25_25670.
* 2-Polyprenyl-6-methoxy-1,4-benzoquinone <=> 2-Polyprenyl-3-methyl-6-methoxy-1,4-benzoquinone. 2-Polyprenyl-6-methoxy-1,4-benzoquinone + S-Adenosyl-L-methionine <=> 2-Polyprenyl-3-methyl-6-methoxy-1,4-benzoquinone + S-Adenosyl-L-homocysteine (R08774). Catalysed by demethylmenaquinone methyltransferase / 2-methoxy-6-polyprenyl-1,4-benzoquinol methylase: ubiE.
* 2-Polyprenyl-3-methyl-6-methoxy-1,4-benzoquinone <=> 2-Polyprenyl-3-methyl-5-hydroxy-6-methoxy-1,4-benzoquinone. 2-Polyprenyl-3-methyl-6-methoxy-1,4-benzoquinone + Reduced acceptor + Oxygen <=> 2-Polyprenyl-3-methyl-5-hydroxy-6-methoxy-1,4-benzoquinone + Acceptor + H2O (R08775, EC 1.14.13.-). Catalysed by 3-demethoxyubiquinol 3-hydroxylase: ubiF.
* Links Ubiquinol and Ubiquinone. 2 Ubiquinol + Oxygen + 4 H+ <=> 2 Ubiquinone + 2 H2O + 4 H+ (R11325, EC 7.1.1.7). Catalysed by cytochrome bd ubiquinol oxidase subunit I: PA25_33310; cytochrome bd ubiquinol oxidase subunit II: PA25_33320.
* meso-2,6-Diaminoheptanedioate <=> UDP-N-acetylmuramoyl-L-alanyl-gamma-D-glutamyl-meso-2,6-diaminopimelate. ATP + UDP-N-acetylmuramoyl-L-alanyl-D-glutamate + meso-2,6-Diaminoheptanedioate <=> ADP + Orthophosphate + UDP-N-acetylmuramoyl-L-alanyl-gamma-D-glutamyl-meso-2,6-diaminopimelate (R02788, EC 6.3.2.13). Catalysed by UDP-N-acetylmuramoyl-L-alanyl-D-glutamate--2,6-diaminopimelate ligase: murE (PA25_03330).
* UDP-N-acetylmuramoyl-L-alanyl-gamma-D-glutamyl-meso-2,6-diaminopimelate <=> UDP-N-acetylmuramoyl-L-alanyl-D-glutamyl-6-carboxy-L-lysyl-D-alanyl-D-alanine. ATP + UDP-N-acetylmuramoyl-L-alanyl-gamma-D-glutamyl-meso-2,6-diaminopimelate + D-Alanyl-D-alanine <=> ADP + Orthophosphate + UDP-N-acetylmuramoyl-L-alanyl-D-glutamyl-6-carboxy-L-lysyl-D-alanyl-D-alanine (R04617, EC 6.3.2.10). Catalysed by UDP-N-acetylmuramoyl-tripeptide--D-alanyl-D-alanine ligase: murF (PA25_03340).
* UDP-N-acetylmuramoyl-L-alanyl-D-glutamyl-6-carboxy-L-lysyl-D-alanyl-D-alanine <=> Undecaprenyl-diphospho-N-acetylmuramoyl-L-alanyl-D-glutamyl-meso-2,6-diaminopimeloyl-D-alanyl-D-alanine. UDP-N-acetylmuramoyl-L-alanyl-D-glutamyl-6-carboxy-L-lysyl-D-alanyl-D-alanine + di-trans,poly-cis-Undecaprenyl phosphate <=> UMP + Undecaprenyl-diphospho-N-acetylmuramoyl-L-alanyl-D-glutamyl-meso-2,6-diaminopimeloyl-D-alanyl-D-alanine (R05630, EC 2.7.8.13). Catalysed by phospho-N-acetylmuramoyl-pentapeptide-transferase: mraY (PA25_03350).
* Undecaprenyl-diphospho-N-acetylmuramoyl-L-alanyl-D-glutamyl-meso-2,6-diaminopimeloyl-D-alanyl-D-alanine <=> Undecaprenyl-diphospho-N-acetylmuramoyl-(N-acetylglucosamine)-L-alanyl-D-glutamyl-meso-2,6-diaminopimeloyl-D-alanyl-D-alanine. Undecaprenyl-diphospho-N-acetylmuramoyl-L-alanyl-D-glutamyl-meso-2,6-diaminopimeloyl-D-alanyl-D-alanine + UDP-N-acetyl-alpha-D-glucosamine <=> Undecaprenyl-diphospho-N-acetylmuramoyl-(N-acetylglucosamine)-L-alanyl-D-glutamyl-meso-2,6-diaminopimeloyl-D-alanyl-D-alanine + UDP (R05032, EC 2.4.1.227). Catalysed by UDP-N-acetylglucosamine--N-acetylmuramyl-(pentapeptide) pyrophosphoryl-undecaprenol N-acetylglucosamine transferase: murG (PA25_03380).
* UDP-glucose <=> D-Glucose 1-phosphate. UDP-glucose + H2O <=> UMP + D-Glucose 1-phosphate (R00287, EC 3.6.1.9). Catalysed by nucleoside triphosphate diphosphatase: PA25_10190.
* Sucrose <=> D-Glucose + D-Fructose. Sucrose + H2O <=> D-Fructose + D-Glucose (R00801, EC 3.2.1.20). Catalysed by alpha-glucosidase: susB (PA25_01970), algA (PA25_12410).
* Sucrose <=> D-Glucose 1-phosphate. Sucrose + Orthophosphate <=> D-Fructose + D-Glucose 1-phosphate (R00803, EC 2.4.1.7). Catalysed by sucrose phosphorylase: PA25_28740.
* alpha,alpha-Trehalose <=> D-Glucose. alpha,alpha-Trehalose + H2O <=> 2 D-Glucose (R00010, EC 3.2.1.28). Catalysed by alpha,alpha-trehalase: treA (PA25_35040).
* Cellobiose <=> D-Glucose. Cellobiose + H2O <=> 2 D-Glucose (R00306, EC 3.2.1.21). Catalysed by beta-glucosidase: celD; beta-glucosidase: PA25_16720.
* Cellulose <=> Cellodextrin. Cellulose + H2O <=> Cellulose + Cellodextrin (R11307, EC 3.2.1.4). Catalysed by endoglucanase: PA25_37890.
* Cellodextrin <=> Cellobiose. Cellodextrin + (n-2) H2O <=> (n-2) D-Glucose + Cellobiose (R02887, EC 3.2.1.21). Catalysed by beta-glucosidase: celD; beta-glucosidase: PA25_16720.
* Cellodextrin <=> Cellobiose (R11308, EC 3.2.1.4). Catalysed by endoglucanase: PA25_37890.
* beta-D-Glucoside <=> D-Glucose. beta-D-Glucoside + H2O <=> D-Glucose + ROH (R03527, EC 3.2.1.21). Catalysed by beta-glucosidase: celD; beta-glucosidase: PA25_16720.
* O-Succinyl-L-homoserine <=> 2-Oxobutanoate. O-Succinyl-L-homoserine + H2O <=> 2-Oxobutanoate + Succinate + Ammonia (R00999, EC 2.5.1.48). Catalysed by cystathionine gamma-synthase: metB.
* O-Succinyl-L-homoserine <=> L-Homocysteine. O-Succinyl-L-homoserine + Hydrogen sulfide <=> L-Homocysteine + Succinate (R01288, EC 2.5.1.48). Catalysed by cystathionine gamma-synthase: metB.
* (Indol-3-yl)acetamide <=> Indole-3-acetate. (Indol-3-yl)acetamide + H2O <=> Indole-3-acetate + Ammonia (R03096, EC 3.5.1.4). Catalysed by amidase: gatAX.
* 3-Hydroxyanthranilate <=> Cinnavalininate. 2 3-Hydroxyanthranilate + 4 Oxygen <=> Cinnavalininate + 2 Superoxide + 2 Hydrogen peroxide + 2 H+ (R02670, EC 1.11.1.21). Catalysed by catalase-peroxidase: PA25_31870.
* Nicotinate D-ribonucleotide <=> Deamino-NAD+. Deamino-NAD+ + H2O <=> AMP + Nicotinate D-ribonucleotide (R03004, EC 3.6.1.22, 3.6.1.9). Catalysed by NAD+ diphosphatase: PA25_19960; nucleoside triphosphate diphosphatase: PA25_10190.
* Nicotinate D-ribonucleotide <=> Nicotinate D-ribonucleoside. Nicotinate D-ribonucleotide + H2O <=> Nicotinate D-ribonucleoside + Orthophosphate (R03346, EC 3.1.3.5). Catalysed by 5'/3'-nucleotidase: surE; 5'-nucleotidase / UDP-sugar diphosphatase: ushA.
* Nicotinate D-ribonucleoside <=> Nicotinate. Nicotinate D-ribonucleoside + Orthophosphate <=> Nicotinate + alpha-D-Ribose 1-phosphate + H+ (R02295, EC 2.4.2.1). Catalysed by purine-nucleoside phosphorylase: deoD-2.
* NAD+ <=> NADP+. ATP + NAD+ <=> ADP + NADP+ (R00104, EC 2.7.1.23). Catalysed by NAD+ kinase: nadK (PA25_20060).
* NAD+ <=> NADP+. NADPH + NAD+ <=> NADP+ + NADH (R00112, EC 1.6.1.1). Catalysed by NAD(P) transhydrogenase: sthA (PA25_02000).
* NAD+ <=> Nicotinamide. NAD+ + Histone N6-acetyl-L-lysine + H2O <=> Nicotinamide + Histone-L-lysine + O-Acetyl-ADP-ribose + H+ (R10633, EC 2.3.1.286). Catalysed by NAD-dependent protein deacetylase/lipoamidase: cobB (PA25_08870).
* NAD+ <=> Nicotinamide. NAD+ + Protein N6-acetyl-L-lysine + H2O <=> Nicotinamide + Protein lysine + O-Acetyl-ADP-ribose + H+ (R10634, EC 2.3.1.286). Catalysed by NAD-dependent protein deacetylase/lipoamidase: cobB.
* dGDP <=> dGTP. dGTP + Pyruvate <=> dGDP + Phosphoenolpyruvate (R01858, EC 2.7.1.40). Catalysed by pyruvate kinase: PA25_18490.
* dGDP <=> dGMP. ATP + dGMP <=> ADP + dGDP (R02090, EC 2.7.4.8). Catalysed by guanylate kinase: gmk.
* dCDP <=> dCMP. ATP + dCMP <=> ADP + dCDP (R01665, EC 2.7.4.25). Catalysed by CMP/dCMP kinase: cmk.
* 4-Methyl-2-oxopentanoate <=> L-Leucine. L-Leucine + H2O + NAD+ <=> 4-Methyl-2-oxopentanoate + Ammonia + NADH + H+ (R01088, EC 1.4.1.9). Catalysed by leucine dehydrogenase: ldh.
* Links Enzyme N6-(lipoyl)lysine + 4-Methyl-2-oxopentanoate and [Dihydrolipoyllysine-residue (2-methylpropanoyl)transferase] S-(3-methylbutanoyl)dihydrolipoyllysine. 4-Methyl-2-oxopentanoate + Enzyme N6-(lipoyl)lysine <=> [Dihydrolipoyllysine-residue (2-methylpropanoyl)transferase] S-(3-methylbutanoyl)dihydrolipoyllysine + CO2 (R01702, EC 1.2.4.4). Catalysed by 2-oxoisovalerate dehydrogenase E1 component subunit alpha: bkdA1; 2-oxoisovalerate dehydrogenase E1 component subunit beta: bkdA2.
* (Alginate)n <=> Oligouronide with 4-deoxy-alpha-L-erythro-hex-4-enopyranuronosyl group (R03706, EC 4.2.2.3). Catalysed by poly(beta-D-mannuronate) lyase: PA25_35450.
* L-Alanine <=> Pyruvate. L-Alanine + NAD+ + H2O <=> Pyruvate + Ammonia + NADH + H+ (R00396, EC 1.4.1.1). Catalysed by alanine dehydrogenase: PA25_18330.
* L-Alanine <=> D-Alanine (R00401, EC 5.1.1.1). Catalysed by alanine racemase: alr (PA25_29540).
* 4-Guanidinobutanamide <=> 4-Guanidinobutanoate. 4-Guanidinobutanamide + H2O <=> 4-Guanidinobutanoate + Ammonia (R03180, EC 3.5.1.4). Catalysed by amidase: gatAX.
* L-Arginine <=> D-Arginine (R00567, EC 5.1.1.10). Catalysed by amino-acid racemase: racD.
* Indole <=> L-Tryptophan. L-Serine + Indole <=> L-Tryptophan + H2O (R00674, EC 4.2.1.20). Catalysed by tryptophan synthase alpha chain: trpA; tryptophan synthase beta chain: trpB.
* Pyridoxal phosphate <=> Pyridoxamine phosphate. Pyridoxamine phosphate + H2O + Oxygen <=> Pyridoxal phosphate + Ammonia + Hydrogen peroxide (R00277, EC 1.4.3.5). Catalysed by pyridoxamine 5'-phosphate oxidase: pdxH.
* O-Phospho-L-serine <=> L-Cysteine. O-Phospho-L-serine + Hydrogen sulfide <=> L-Cysteine + Orthophosphate (R07274, EC 2.5.1.47). Catalysed by cysteine synthase: cysK.
* Tryptamine <=> Indole-3-acetaldehyde. Tryptamine + H2O + Oxygen <=> Indole-3-acetaldehyde + Ammonia + Hydrogen peroxide (R02173, EC 1.4.3.4). Catalysed by monoamine oxidase: PA25_36270.
* Thymidine <=> dTMP. ATP + Thymidine <=> ADP + dTMP (R01567, EC 2.7.1.21). Catalysed by thymidine kinase: tdk (PA25_34440).
* dTTP <=> dTMP. dTTP + H2O <=> dTMP + Diphosphate (R11323, EC 3.6.1.9, 3.6.1.-). Catalysed by nucleoside triphosphate diphosphatase: PA25_10190; nucleoside triphosphate pyrophosphatase: PA25_02710.
* dTMP <=> Thymine. dTMP + H2O <=> Thymine + 2-Deoxy-D-ribose 1-phosphate (R12956, EC 3.2.2.10). Catalysed by pyrimidine/purine-5'-nucleotide nucleosidase: PA25_32960.
* Thymidine <=> dTMP. dTMP + H2O <=> Thymidine + Orthophosphate (R01569, EC 3.1.3.5, 3.1.3.-). Catalysed by 5'/3'-nucleotidase: surE; pyrimidine 5'-nucleotidase: PA25_29250; 5'-nucleotidase / UDP-sugar diphosphatase: ushA.
* 7,8-Diaminononanoate <=> 8-Amino-7-(carboxyamino)nonanoate. 7,8-Diaminononanoate + CO2 <=> 8-Amino-7-(carboxyamino)nonanoate (R12933, EC 6.3.3.3). Catalysed by dethiobiotin synthetase: bioD.
* 3-Hydroxypimeloyl-CoA <=> 3-Oxopimeloyl-CoA. 3-Hydroxypimeloyl-CoA + NAD+ <=> 3-Oxopimeloyl-CoA + NADH + H+ (R05305, EC 1.1.1.35). Catalysed by 3-hydroxyacyl-CoA dehydrogenase / enoyl-CoA hydratase / 3-hydroxybutyryl-CoA epimerase: fadJ; 3-hydroxyacyl-CoA dehydrogenase / enoyl-CoA hydratase / 3-hydroxybutyryl-CoA epimerase / enoyl-CoA isomerase: fadB.
* 3-Oxopimeloyl-CoA <=> Glutaryl-CoA. 3-Oxopimeloyl-CoA + CoA <=> Glutaryl-CoA + Acetyl-CoA (R05586, EC 2.3.1.16). Catalysed by acetyl-CoA acyltransferase: fadA, fadI.
* Biotin <=> Biotinyl-5'-AMP. ATP + Biotin <=> Diphosphate + Biotinyl-5'-AMP (R01074, EC 6.3.4.15). Catalysed by BirA family transcriptional regulator, biotin operon repressor / biotin---[acetyl-CoA-carboxylase] ligase: birA (PA25_31290).
* Biotinyl-5'-AMP <=> Holo-[carboxylase]. Biotinyl-5'-AMP + Apo-[carboxylase] <=> AMP + Holo-[carboxylase] (R05145, EC 6.3.4.15). Catalysed by BirA family transcriptional regulator, biotin operon repressor / biotin---[acetyl-CoA-carboxylase] ligase: birA.
* HCO3- <=> CO2. HCO3- + H+ <=> CO2 + H2O (R10092, EC 4.2.1.1). Catalysed by carbonic anhydrase: yadF (PA25_30730).
* Starch <=> alpha-D-Glucose. Starch + H2O <=> D-Glucose + Starch (R01790, EC 3.2.1.3). Catalysed by glucoamylase: cga.
* Starch <=> Dextrin. Starch <=> Dextrin + Maltose (R02112, EC 3.2.1.1). Catalysed by alpha-amylase: PA25_37100.
* Maltodextrin <=> Maltose. Maltodextrin + H2O <=> Maltose (R11262, EC 3.2.1.1). Catalysed by alpha-amylase: PA25_37100.
* Maltose <=> D-Glucose. Maltose + H2O <=> 2 D-Glucose (R00028, EC 3.2.1.20). Catalysed by alpha-glucosidase: susB, algA.
* Maltose <=> D-Glucose. Amylose + n D-Glucose <=> n Maltose (R05196, EC 2.4.1.25). Catalysed by 4-alpha-glucanotransferase: PA25_32640.
* 7,8-Dihydrobiopterin <=> Biopterin. 7,8-Dihydrobiopterin + NADP+ <=> Biopterin + NADPH + H+ (R12644, EC 1.5.1.33). Catalysed by pteridine reductase: ptr1 (PA25_22780).
* Tetrahydrobiopterin <=> Biopterin. Tetrahydrobiopterin + 2 NADP+ <=> Biopterin + 2 NADPH + 2 H+ (R01812, EC 1.5.1.33). Catalysed by pteridine reductase: ptr1.
* Tetrahydrobiopterin <=> 4a-Hydroxytetrahydrobiopterin. L-Phenylalanine + Tetrahydrobiopterin + Oxygen <=> L-Tyrosine + 4a-Hydroxytetrahydrobiopterin (R07211, EC 1.14.16.1). Catalysed by phenylalanine-4-hydroxylase: phhA.
* 4a-Hydroxytetrahydrobiopterin <=> Dihydrobiopterin. 4a-Hydroxytetrahydrobiopterin <=> Dihydrobiopterin + H2O (R04734, EC 4.2.1.96). Catalysed by 4a-hydroxytetrahydrobiopterin dehydratase: PA25_22790.
* Tetrahydrobiopterin <=> 7,8-Dihydrobiopterin. Tetrahydrobiopterin + NADP+ <=> 7,8-Dihydrobiopterin + NADPH + H+ (R11765, EC 1.5.1.3, 1.5.1.33). Catalysed by dihydrofolate reductase: folA; pteridine reductase: ptr1.
* Naringenin <=> Naringenin 7-O-beta-D-glucoside. Naringenin 7-O-beta-D-glucoside + H2O <=> Naringenin + beta-D-Glucose (R13081, EC 3.2.1.21). Catalysed by beta-glucosidase: celD; beta-glucosidase: PA25_16720.
* Tyramine <=> 4-Hydroxyphenylacetaldehyde. Tyramine + H2O + Oxygen <=> 4-Hydroxyphenylacetaldehyde + Ammonia + Hydrogen peroxide (R02382, EC 1.4.3.4). Catalysed by monoamine oxidase: PA25_36270.
* (S)-4-Hydroxymandelonitrile <=> Dhurrin. Dhurrin + H2O <=> (S)-4-Hydroxymandelonitrile + beta-D-Glucose (R10035, EC 3.2.1.21). Catalysed by beta-glucosidase: celD; beta-glucosidase: PA25_16720.
* Sphinganine <=> Dihydroceramide. Dihydroceramide + H2O <=> Fatty acid + Sphinganine (R06518, EC 3.5.1.23). Catalysed by neutral ceramidase: PA25_20100.
* Phytosphingosine <=> Phytoceramide. Phytoceramide + H2O <=> Fatty acid + Phytosphingosine (R06528, EC 3.5.1.23). Catalysed by neutral ceramidase: PA25_20100.
